One subsystem of The Consensus Genome-Scale Metabolic Model of Yeast (hongzhonglu/digital_cell_course), a genome-scale metabolic model of Saccharomyces cerevisiae S288C: 8 reactions.

1. 1-phosphatidyl-1D-myo-inositol 3,5-bisphosphate (1-16:0, 2-16:1) transport, vacuolar membrane-cell envelope
   1-phosphatidyl-1D-myo-inositol 3,5-bisphosphate (1-16:0, 2-16:1) [vacuolar membrane] ⇌ 1-phosphatidyl-1D-myo-inositol 3,5-bisphosphate (1-16:0, 2-16:1) [cell envelope]

2. 1-phosphatidyl-1D-myo-inositol 3,5-bisphosphate (1-16:1, 2-16:1) transport, vacuolar membrane-cell envelope
   1-phosphatidyl-1D-myo-inositol 3,5-bisphosphate (1-16:1, 2-16:1) [vacuolar membrane] ⇌ 1-phosphatidyl-1D-myo-inositol 3,5-bisphosphate (1-16:1, 2-16:1) [cell envelope]

3. 1-phosphatidyl-1D-myo-inositol 3,5-bisphosphate (1-18:0, 2-16:1) transport, vacuolar membrane-cell envelope
   1-phosphatidyl-1D-myo-inositol 3,5-bisphosphate (1-18:0, 2-16:1) [vacuolar membrane] ⇌ 1-phosphatidyl-1D-myo-inositol 3,5-bisphosphate (1-18:0, 2-16:1) [cell envelope]

4. 1-phosphatidyl-1D-myo-inositol 3,5-bisphosphate (1-18:1, 2-16:1) transport, vacuolar membrane-cell envelope
   1-phosphatidyl-1D-myo-inositol 3,5-bisphosphate (1-18:1, 2-16:1) [vacuolar membrane] ⇌ 1-phosphatidyl-1D-myo-inositol 3,5-bisphosphate (1-18:1, 2-16:1) [cell envelope]

5. 1-phosphatidyl-1D-myo-inositol 3,5-bisphosphate (1-16:0, 2-18:1) transport, vacuolar membrane-cell envelope
   1-phosphatidyl-1D-myo-inositol 3,5-bisphosphate (1-16:0, 2-18:1) [vacuolar membrane] ⇌ 1-phosphatidyl-1D-myo-inositol 3,5-bisphosphate (1-16:0, 2-18:1) [cell envelope]

6. 1-phosphatidyl-1D-myo-inositol 3,5-bisphosphate (1-16:1, 2-18:1) transport, vacuolar membrane-cell envelope
   1-phosphatidyl-1D-myo-inositol 3,5-bisphosphate (1-16:1, 2-18:1) [vacuolar membrane] ⇌ 1-phosphatidyl-1D-myo-inositol 3,5-bisphosphate (1-16:1, 2-18:1) [cell envelope]

7. 1-phosphatidyl-1D-myo-inositol 3,5-bisphosphate (1-18:0, 2-18:1) transport, vacuolar membrane-cell envelope
   1-phosphatidyl-1D-myo-inositol 3,5-bisphosphate (1-18:0, 2-18:1) [vacuolar membrane] ⇌ 1-phosphatidyl-1D-myo-inositol 3,5-bisphosphate (1-18:0, 2-18:1) [cell envelope]

8. 1-phosphatidyl-1D-myo-inositol 3,5-bisphosphate (1-18:1, 2-18:1) transport, vacuolar membrane-cell envelope
   1-phosphatidyl-1D-myo-inositol 3,5-bisphosphate (1-18:1, 2-18:1) [vacuolar membrane] ⇌ 1-phosphatidyl-1D-myo-inositol 3,5-bisphosphate (1-18:1, 2-18:1) [cell envelope]

Subsystem: Transport [vm, ce]